Pyrimidine metabolism in Streptococcus sp. HSISS1
Subsystem of 1316410.3 (emmamglass/PATHGENN), a genome-scale metabolic model of Streptococcus sp. HSISS1. It holds 64 reactions and 57 genes.
The model file names no subsystems; reactions are grouped by the subsystem or pathway that their identifiers have in BiGG, VMH, KEGG or MetaCyc, so a group may be only a fragment of its pathway.
The model names genes by KEGG entries, such as ssah:HSISS4_01647. These are probably homologs, not this organism's own genes.

reaction | equation | compartment | EC | gene rule | PMID
Dcmp Aminohydrolase | dCMP + H2O + H+ <-> dUMP + NH3 | cytosol | 3.5.4.12 | ssah:HSISS4_01647 | -
5'-Nucleotidase (Dump) | H2O + dUMP -> Phosphate + Deoxyuridine | cytosol | 3.1.3.5 | bana:BARAN1_0251 or ssah:HSISS4_00956 or paee:R70331_06225 or llm:llmg_0192 | -
Deoxycytidine aminohydrolase | Deoxycytidine + H2O + H+ <-> Deoxyuridine + NH3 | cytosol | 3.5.4.14, 3.5.4.5 | sagp:V193_04415 or strs:SSAL8618_06055 or sip:N597_01775 | -
deoxyuridine:orthophosphate 2-deoxy-D-ribosyltransferase | Phosphate + Deoxyuridine <-> Uracil + deoxyribose-1-phosphate | cytosol | 2.4.2.1, 2.4.2.23, 2.4.2.3 | stc:str1113 or ssah:HSISS4_01092 or ssr:SALIVB_0942 or stf:Ssal_01032 or psyt:DSAG12_03462 | -
Uridine:Phosphate Alpha-D-Ribosyltransferase | Phosphate + Uridine <-> Uracil + Ribose 1-phosphate | cytosol | 2.4.2.2, 2.4.2.3 | ssah:HSISS4_01092 or psyt:DSAG12_03462 | -
UMP diphosphorylase | Uracil + PRPP -> PPi + H+ + UMP | cytosol | 2.4.2.9 | ssr:SALIVB_0353 or ssr:SALIVB_1567 | -
Ump Kinase | UMP + ATP + H+ <-> UDP + ADP | cytosol | 2.7.4.14, 2.7.4.22, 2.7.4.4 | ssr:SALIVB_0434 or ssr:SALIVB_1120 | -
ITP:uridine 5'-phosphotransferase | ITP + Uridine <-> IDP + H+ + UMP | cytosol | 2.7.1.48 | stj:SALIVA_0810 or lwa:SAMEA4504053_2051 | -
ITP:cytidine 5'-phosphotransferase | ITP + Cytidine <-> CMP + H+ + IDP | cytosol | 2.7.1.48 | stj:SALIVA_0810 or lwa:SAMEA4504053_2051 | -
dUTP:uridine 5'-phosphotransferase | Uridine + dUTP <-> H+ + UMP + dUDP | cytosol | 2.7.1.48 | stj:SALIVA_0810 or lwa:SAMEA4504053_2051 | -
dGTP:uridine 5'-phosphotransferase | dGTP + Uridine <-> H+ + UMP + dGDP | cytosol | 2.7.1.48 | stj:SALIVA_0810 or lwa:SAMEA4504053_2051 | -
GTP:uridine 5'-phosphotransferase | GTP + Uridine <-> GDP + H+ + UMP | cytosol | 2.7.1.48 | stj:SALIVA_0810 or lwa:SAMEA4504053_2051 | -
UTP:uridine 5'-phosphotransferase | UTP + Uridine <-> UDP + H+ + UMP | cytosol | 2.7.1.48 | stj:SALIVA_0810 or lwa:SAMEA4504053_2051 | -
dCTP:uridine 5'-phosphotransferase | Uridine + dCTP <-> H+ + UMP + dCDP | cytosol | 2.7.1.48 | stj:SALIVA_0810 or lwa:SAMEA4504053_2051 | -
dTTP:uridine 5'-phosphotransferase | Uridine + TTP <-> H+ + UMP + dTDP | cytosol | 2.7.1.48 | stj:SALIVA_0810 or lwa:SAMEA4504053_2051 | -
ATP:uridine 5'-phosphotransferase | ATP + Uridine <-> ADP + H+ + UMP | cytosol | 2.7.1.48 | stj:SALIVA_0810 or lwa:SAMEA4504053_2051 | -
dATP:uridine 5'-phosphotransferase | dATP + Uridine <-> H+ + UMP + dADP | cytosol | 2.7.1.48 | stj:SALIVA_0810 or lwa:SAMEA4504053_2051 | -
Rxnqt-4150 | H2O + UMP -> Phosphate + Uridine | cytosol | 3.1.3.5 | bana:BARAN1_0251 or ssah:HSISS4_00956 or paee:R70331_06225 or llm:llmg_0192 | -
Cytidine Deaminase | Cytidine + H2O + H+ <-> Uridine + NH3 | cytosol | 3.5.4.5 | sagp:V193_04415 or strs:SSAL8618_06055 or sip:N597_01775 | -
dATP:cytidine 5'-phosphotransferase | dATP + Cytidine <-> CMP + H+ + dADP | cytosol | 2.7.1.48 | stj:SALIVA_0810 or lwa:SAMEA4504053_2051 | -
dTTP:cytidine 5'-phosphotransferase | TTP + Cytidine <-> dTDP + CMP + H+ | cytosol | 2.7.1.48 | stj:SALIVA_0810 or lwa:SAMEA4504053_2051 | -
Thymidylate Kinase | ATP + H+ + dTMP <-> ADP + dTDP | cytosol | 2.7.4.12, 2.7.4.13, 2.7.4.9 | strs:SSAL8618_02655 | -
Dtdp Phosphotransferase | ATP + dTDP <-> ADP + TTP | cytosol | 2.7.4.6 | ssah:HSISS4_01032 | -
2'-Deoxycytidine diphosphate:oxidized-thioredoxin 2'-oxidoreductase | CDP + trdrd <-> dCDP + H2O + trdox | cytosol | 1.17.4.1 | ssr:SALIVB_1290 or jpo:G7058_09485 or saf:SULAZ_0115 or abi:Aboo_1160 or strs:SSAL8618_04260 | -
dCTP:cytidine 5'-phosphotransferase | dCTP + Cytidine <-> CMP + H+ + dCDP | cytosol | 2.7.1.48 | stj:SALIVA_0810 or lwa:SAMEA4504053_2051 | -
Cytidylate Kinase | ATP + H+ + dCMP <-> ADP + dCDP | cytosol | 2.7.4.14, 2.7.4.25 | ssr:SALIVB_1120 | -
Dcdp Phosphotransferase | ATP + dCDP <-> ADP + dCTP | cytosol | 2.7.4.6 | ssah:HSISS4_01032 | -
2'-Deoxyuridine 5'-diphosphate:oxidized-thioredoxin | UDP + trdrd <-> dUDP + H2O + trdox | cytosol | 1.17.4.1 | ssr:SALIVB_1290 or jpo:G7058_09485 or saf:SULAZ_0115 or abi:Aboo_1160 or strs:SSAL8618_04260 | -
dUTP:cytidine 5'-phosphotransferase | dUTP + Cytidine <-> CMP + H+ + dUDP | cytosol | 2.7.1.48 | stj:SALIVA_0810 or lwa:SAMEA4504053_2051 | -
ATP:dUMP phosphotransferase | ATP + H+ + dUMP <-> ADP + dUDP | cytosol | 2.7.4.4, 2.7.4.9 | strs:SSAL8618_02655 | -
Dudp Phosphotransferase | ATP + dUDP <-> ADP + dUTP | cytosol | 2.7.4.6 | ssah:HSISS4_01032 | -
Dutp Pyrophosphatase | dUTP + H2O -> PPi + 2 H+ + dUMP | cytosol | 3.6.1.19, 3.6.1.23 | ssah:HSISS4_00204 or ssah:HSISS4_01729 or htq:FRZ44_51300 or aaxa:NCTC10138_00612 or ntr:B0W44_04475 | -
5,10-Methylenetetrahydrofolate:dUMP C-methyltransferase | 5-10-Methylenetetrahydrofolate + dUMP -> Dihydrofolate + dTMP | cytosol | 2.1.1.45 | ssah:HSISS4_00497 | -
5'-nucleotidase (dTMP) | dTMP + H2O -> Phosphate + Thymidine | cytosol | 3.1.3.35, 3.1.3.5 | bana:BARAN1_0251 or ssah:HSISS4_00956 or paee:R70331_06225 or llm:llmg_0192 | -
Thymidine:Phosphate Deoxy-Alpha-D-Ribosyltransferase | Thymidine + Phosphate <-> Thymine + deoxyribose-1-phosphate | cytosol | 2.4.2.2, 2.4.2.4 | ssah:HSISS4_01092 | -
ATP:thymidine 5'-phosphotransferase | Thymidine + ATP <-> dTMP + ADP + H+ | cytosol | 2.7.1.21 | ssah:HSISS4_01124 | -
ATP:deoxyuridine 5'-phosphotransferase | ATP + Deoxyuridine <-> ADP + H+ + dUMP | cytosol | 2.7.1.21 | ssah:HSISS4_01124 | -
Thioredoxin Reductase (Nadph) | NADPH + H+ + trdox <-> NADP + trdrd | cytosol | 1.6.4.5, 1.8.1.9 | thn:NK55_06300 or hcv:FTV88_2844 or pasa:BAOM_2122 or taci:TDSAC_0959 or ssah:HSISS4_01564 or rha:RHA1_ro08878 or bprc:D521_1445 or ssah:HSISS4_00081 or mrs:Murru_3276 | -
dGTP:cytidine 5'-phosphotransferase | dGTP + Cytidine <-> CMP + H+ + dGDP | cytosol | 2.7.1.48 | stj:SALIVA_0810 or lwa:SAMEA4504053_2051 | -
Cytidine:orthophosphate alpha-D-ribosyltransferase | Cytosine + Ribose 1-phosphate -> Phosphate + Cytidine | cytosol | 2.4.2.2 | ssah:HSISS4_01092 | -
UTP:cytidine 5'-phosphotransferase | UTP + Cytidine <-> UDP + CMP + H+ | cytosol | 2.7.1.48 | stj:SALIVA_0810 or lwa:SAMEA4504053_2051 | -
ATP:cytidine 5'-phosphotransferase | ATP + Cytidine <-> ADP + CMP + H+ | cytosol | 2.7.1.-, 2.7.1.213, 2.7.1.48 | stj:SALIVA_0810 or lwa:SAMEA4504053_2051 | -
GTP:cytidine 5'-phosphotransferase | GTP + Cytidine <-> GDP + CMP + H+ | cytosol | 2.7.1.-, 2.7.1.48 | stj:SALIVA_0810 or lwa:SAMEA4504053_2051 | -
CARBPSYN-RXN | H2O + 2 ATP + L-Glutamine + H2CO3 -> 2 ADP + Phosphate + L-Glutamate + 2 H+ + Carbamoylphosphate | cytosol | 6.3.5.5 | stj:SALIVA_0507 or top:TOPB45_1276 or haxi:HAALTHF_04080n or ssah:HSISS4_00444 | -
ASPCARBTRANS-RXN | L-Aspartate + Carbamoylphosphate -> N-Carbamoyl-L-aspartate + Phosphate + H+ | cytosol | 2.1.3.2 | stf:Ssal_01641 | -
Dihydroorotase | H+ + N-Carbamoyl-L-aspartate <-> H2O + S-Dihydroorotate | cytosol | 3.5.2.3 | ssah:HSISS4_00907 | -
Dihydroorotate Dehydrogenase (Ambiguous) | S-Dihydroorotate + O2 -> H2O2 + Orotate | cytosol | 1.3.3.1, 1.3.98.1 | ssah:HSISS4_00782 | -
OPRT | Orotidylic acid + PPi + H+ <-> Orotate + PRPP | cytosol | 2.4.2.10 | ssr:SALIVB_1012 | -
(S)-Dihydroorotate:Nad+ Oxidoreductase | NAD + S-Dihydroorotate <-> NADH + H+ + Orotate | cytosol | 1.3.1.14, 1.3.3.2 | cki:Calkr_1374 or ssah:HSISS4_00974 | -
R09983 | (2Z)-3-aminoprop-2-enoate + H2O + H+ <-> 3-Oxopropanoate + NH3 | cytosol | 3.5.1.- | aht:ANTHELSMS3_02577 | -
3-Hydroxypropionate:Nadp+ Oxidoreductase | Hydracrylic acid + NADP <-> NADPH + H+ + 3-Oxopropanoate | cytosol | 1.1.1.-, 1.1.1.298 | ssah:HSISS4_00651 | -
5'-Nucleotidase (Dcmp) | H2O + dCMP -> Phosphate + Deoxycytidine | cytosol | 3.1.3.-, 3.1.3.5 | bana:BARAN1_0251 or ssah:HSISS4_00956 or paee:R70331_06225 or llm:llmg_0192 | -
Cytidine-5'-Monophosphate Phosphohydrolase | H2O + CMP -> Phosphate + Cytidine | cytosol | 3.1.3.5, 3.1.3.91 | bana:BARAN1_0251 or ssah:HSISS4_00956 or paee:R70331_06225 or llm:llmg_0192 | -
ODCase | H+ + Orotidylic acid -> CO2 + UMP | cytosol | 4.1.1.23 | ssah:HSISS4_00961 | -
2',3'-Cyclic UMP 3'-nucleotidohydrolase | 2',3'-Cyclic UMP + H2O <-> 3'-UMP + H+ | cytosol | 3.1.4.16 | ssah:HSISS4_00956 or ssah:HSISS4_00112 | -
3'-nucleotidase (3'-UMP) | H2O + 3'-UMP -> Phosphate + Uridine | cytosol | 3.1.3.6 | ssah:HSISS4_00956 or ssah:HSISS4_00112 | -
2',3'-Cyclic CMP 3'-nucleotidohydrolase | 2',3'-Cyclic CMP + H2O <-> 3'-CMP + H+ | cytosol | 3.1.4.16 | ssah:HSISS4_00956 or ssah:HSISS4_00112 | -
3'-nucleotidase (3'-cMP) | H2O + 3'-CMP -> Phosphate + Cytidine | cytosol | 3.1.3.6 | ssah:HSISS4_00956 or ssah:HSISS4_00112 | -
Cytidylate Kinase | ATP + CMP + H+ <-> ADP + CDP | cytosol | 2.7.4.14, 2.7.4.25 | ssr:SALIVB_1120 | -
ATP:CDP phosphotransferase | ATP + CDP <-> ADP + CTP | cytosol | 2.7.4.6 | ssah:HSISS4_01032 | -
ATP:UDP phosphotransferase | ATP + UDP <-> ADP + UTP | cytosol | 2.7.4.6 | ssah:HSISS4_01032 | -
CTP synthase | UTP + H2O + ATP + L-Glutamine -> ADP + Phosphate + L-Glutamate + CTP + 2 H+ | cytosol | 6.3.4.2 | ssah:HSISS4_00107 | -
Utp:Ammonia Ligase (Adp-Forming) | ATP + NH3 + UTP -> ADP + Phosphate + CTP + 2 H+ | cytosol | 6.3.4.2 | ssah:HSISS4_00107 | -
Atp:2'-Deoxy-5-Hydroxymethylcytidine-5'-Diphosphate Phosphotransferase | 2'-Deoxy-5-hydroxymethylcytidine-5'-diphosphate + ATP <-> 2'-Deoxy-5-hydroxymethylcytidine-5'-triphosphate + ADP | cytosol | 2.7.4.6 | ssah:HSISS4_01032 | -

Genes: ssr:SALIVB_0434, ssr:SALIVB_1120, ssah:HSISS4_01647, sagp:V193_04415, strs:SSAL8618_06055, sip:N597_01775, ssr:SALIVB_1290, jpo:G7058_09485, saf:SULAZ_0115, abi:Aboo_1160, strs:SSAL8618_04260, ssah:HSISS4_00204, ssah:HSISS4_01729, htq:FRZ44_51300, aaxa:NCTC10138_00612, ntr:B0W44_04475, thn:NK55_06300, hcv:FTV88_2844, pasa:BAOM_2122, taci:TDSAC_0959, ssah:HSISS4_01564, rha:RHA1_ro08878, bprc:D521_1445, ssah:HSISS4_00081, mrs:Murru_3276, stc:str1113, ssah:HSISS4_01092, ssr:SALIVB_0942, stf:Ssal_01032, psyt:DSAG12_03462, ssah:HSISS4_00107, stj:SALIVA_0507, top:TOPB45_1276, haxi:HAALTHF_04080n, ssah:HSISS4_00444, ssr:SALIVB_1012, stf:Ssal_01641, aht:ANTHELSMS3_02577, stj:SALIVA_0810, lwa:SAMEA4504053_2051, ssah:HSISS4_00782, bana:BARAN1_0251, ssah:HSISS4_00956, paee:R70331_06225, llm:llmg_0192, ssah:HSISS4_00961, cki:Calkr_1374, ssah:HSISS4_00974, ssah:HSISS4_00112, ssah:HSISS4_00497, strs:SSAL8618_02655, ssah:HSISS4_00651, ssah:HSISS4_01124, ssah:HSISS4_00907, ssr:SALIVB_0353, ssr:SALIVB_1567, ssah:HSISS4_01032